One subsystem of 1018 (emmaatlls/git_repository_emma), a genome-scale metabolic model of an organism or community that the file does not name: 9 reactions and 10 genes.
The model file names no subsystems; reactions are grouped by the subsystem or pathway that their identifiers have in BiGG, VMH, KEGG or MetaCyc, so a group may be only a fragment of its pathway.

1. 4 hydroxyphenylacetate 3 monooxygenase nadh, EC 1.14.14.9
   4 Hydroxyphenylacetic acid C8H8O3 + H+ + NADH + O2 → 3-4-Dihydroxyphenylacetate + H2O + NAD+  (cytosol)
   Genes: ALHEKM_02958

2. 3 4 dihydroxyphenylacetate 2 3 dioxygenase, EC 1.13.11.15
   3-4-Dihydroxyphenylacetate + O2 → 2-Hydroxy-5-carboxymethylmuconate-Semialdehyde + H+  (cytosol)
   Genes: ALHEKM_06884

3. 4 carboxy 2 hydroxymuconate 6 semialdehyde dehydrogenase, EC 1.1.1.312, 1.2.1.60
   2-Hydroxy-5-carboxymethylmuconate-Semialdehyde + H2O + NAD+ → 5-Carboxymethyl-2-hydroxymuconate + 2 H+ + NADH  (cytosol)
   Genes: ALHEKM_06885

4. 5 carboxymethyl 2 hydroxymuconate delta isomerase, EC 5.3.3.10
   5-Carboxymethyl-2-hydroxymuconate → 5-Carboxy-2-oxohept-3-enedioate  (cytosol)
   Genes: ALHEKM_06883

5. 5 carboxy 2 oxohept 3 enedioate decarboxylation
   5-Carboxy-2-oxohept-3-enedioate + H+ → 2-Hydroxyhepta-2-4-dienedioate + CO2  (cytosol)
   Genes: ALHEKM_04428 or ALHEKM_05111 or ALHEKM_06887 or ALHEKM_06888

6. 2hh24dd hydratase
   2-Hydroxyhepta-2-4-dienedioate + H2O → 4-Hydroxy-2-ketopimelate  (cytosol)
   Genes: ALHEKM_06882

7. 4h2kpi Lyase, EC 4.1.2.52
   4-Hydroxy-2-ketopimelate → Pyruvate + Succinic semialdehyde  (cytosol)
   Genes: ALHEKM_06881

8. 4 hydroxyphenylacetate 3 monooxygenase nadh, EC 1.14.14.9
   4-Hydroxyphenylacetate + H+ + NADH + O2 → 3-4-Dihydroxyphenylacetate + H2O + NAD+  (cytosol)
   Genes: ALHEKM_02958

9. 3 4 dihydroxyphenylacetate 2 3 dioxygenase, EC 1.13.11.15
   3-4-Dihydroxyphenylacetate + O2 → 2-Hydroxy-5-carboxymethylmuconate-Semialdehyde + H+  (cytosol)
   Genes: ALHEKM_06884

Subsystem: 4 hydroxyphenylacetate catabolism